Exchange and demand reactions in Anaplasma phagocytophilum str. ApWI1
Subsystem of 1359155.3 (emmamglass/Bacterial_Pathogens_GENRE_Database), a genome-scale metabolic model of Anaplasma phagocytophilum str. ApWI1. It holds 49 reactions.

Boundary reactions, extracellular, both ways: Oxidized glutathione; L-Valine; TPP; Na+; Mg; Co3+; Episterol; Tetrathionate; Manganese(IV) oxide; FADH2; L-Histidine; K+; 3MOP; 3-Methyl-2-oxobutanoate; Dethiobiotin; hexacosanoate; Ca2+; Glycerophosphoglycerol; L-met-L-ala; Squalene 2,3-oxide; H+; Glucose-1-phosphate; methymenaquinol 7; Phosphate; L-Alanine; L-Arginine; L-Asparagine; L-Aspartate; L-Cysteine; L-Glutamine; L-Glutamate; Glycine; L-Isoleucine; L-Leucine; L-Lysine; L-Methionine; L-Phenylalanine; L-Proline; L-Serine; L-Threonine; L-Tryptophan; L-Tyrosine; D-Glucose; Co2+; Mn2+; Fe2+; Cl-; O2.
Boundary reactions, cytosol, leaves the system: Biomass.